Lactobacillus plantarum strain RI-505 (Tjmoutinho/Lactobacillus): Glutathione metabolism
Organism: Lactiplantibacillus plantarum
5 reactions and 5 genes.
The model file names no subsystems; reactions are grouped by the subsystem or pathway that their identifiers have in BiGG, VMH, KEGG or MetaCyc, so a group may be only a fragment of its pathway.

- H2O + Cys-Gly <-> Glycine + L-Cysteine in the cytosol. L-cysteinylglycine dipeptidase (EC 3.4.11.1, 3.4.11.2, 3.4.11.23), encoded by 1590_._381_._peg_._1630 or 1590_._381_._peg_._800.
- ATP + Glycine + gamma-Glutamylcysteine -> ADP + Phosphate + GSH + H+ in the cytosol. gamma-L-Glutamyl-L-cysteine:glycine ligase (ADP-forming) (EC 6.3.2.3), encoded by 1590_._381_._peg_._2501.
- H2O2 + 2 GSH -> 2 H2O + Oxidized glutathione in the cytosol. Glutathione:hydrogen-peroxide oxidoreductase (EC 1.11.1.9), encoded by 1590_._381_._peg_._937 or 1590_._381_._peg_._937.
- 2 GSH + H2S2O3 <-> H+ + Sulfite + Oxidized glutathione + H2S in the cytosol. Thiosulfate:thiol sulfurtransferase (EC 2.8.1.3), encoded by 1590_._381_._peg_._672.
- ATP + L-Glutamate + L-Cysteine -> ADP + Phosphate + H+ + gamma-Glutamylcysteine in the cytosol. L-Glutamate:L-cysteine gamma-ligase (ADP-forming) (EC 6.3.2.2), encoded by 1590_._381_._peg_._2501.